A KEGG organism pathway
Organism: Corynebacterium diphtheriae NCTC 13129 (Prokaryotes > Bacteria > Actinomycetota > Corynebacterium)
Projected from a reference pathway through KEGG orthologs, so not all of it need apply to this organism.

[Reactions]
L-Aspartate => 4-Phospho-L-aspartate. ATP + L-Aspartate <=> ADP + 4-Phospho-L-aspartate (R00480, EC 2.7.2.4). Catalysed by aspartate kinase: lysC (DIP0277).
Pyruvate + L-Aspartate 4-semialdehyde => (2S,4S)-4-Hydroxy-2,3,4,5-tetrahydrodipicolinate. L-Aspartate 4-semialdehyde + Pyruvate <=> (2S,4S)-4-Hydroxy-2,3,4,5-tetrahydrodipicolinate + H2O (R10147, EC 4.3.3.7). Catalysed by 4-hydroxy-tetrahydrodipicolinate synthase: DIP0511, dapA (DIP1464).
(2S,4S)-4-Hydroxy-2,3,4,5-tetrahydrodipicolinate => 2,3,4,5-Tetrahydrodipicolinate. 2,3,4,5-Tetrahydrodipicolinate + NAD+ + H2O <=> (2S,4S)-4-Hydroxy-2,3,4,5-tetrahydrodipicolinate + NADH + H+ (R04198, EC 1.17.1.8). Catalysed by 4-hydroxy-tetrahydrodipicolinate reductase: dapB (DIP1466).
(2S,4S)-4-Hydroxy-2,3,4,5-tetrahydrodipicolinate => 2,3,4,5-Tetrahydrodipicolinate. 2,3,4,5-Tetrahydrodipicolinate + NADP+ + H2O <=> (2S,4S)-4-Hydroxy-2,3,4,5-tetrahydrodipicolinate + NADPH + H+ (R04199, EC 1.17.1.8). Catalysed by 4-hydroxy-tetrahydrodipicolinate reductase: dapB.

[Other genes on the map]
asd (DIP0279): aspartate-semialdehyde dehydrogenase [K00133; EC 1.2.1.11]

The pathway described above: Monobactam biosynthesis - Corynebacterium diphtheriae NCTC 13129
KEGG pathway cdi00261
Class: Metabolism > Biosynthesis of other secondary metabolites
